Hyaluronan metabolism in Streptococcus pneumoniae GA44511
Subsystem of AGORA2 Streptococcus pneumoniae GA44511, a genome-scale metabolic model of Streptococcus pneumoniae GA44511, version 2.01. It holds 3 reactions.

- H2O + hyaluronan -> D-glucuronate + hyaluronan degradation product 1 in the extracellular space. beta-glucuronidase, hyaluronan degradation (EC 3.2.1.31), no gene assigned.
- H2O + hyaluronan degradation product 1 -> N-acetyl-D-glucosamine + hyaluronan biosynthesis, precursor 1 in the extracellular space. beta-N-acetylhexosaminidase, hyaluronan degradation (EC 3.2.1.52), no gene assigned.
- 2 H2O + hyaluronan biosynthesis, precursor 1 -> N-acetyl-D-glucosamine + D-glucuronate in the extracellular space. beta-glucuronidase, hyaluronan degradation (EC 3.2.1.31), no gene assigned.